One subsystem of 342617.7 (emmamglass/PATHGENN), a genome-scale metabolic model of Streptococcus agalactiae CJB111: 12 reactions and 24 genes.
The model file names no subsystems; reactions are grouped by the subsystem or pathway that their identifiers have in BiGG, VMH, KEGG or MetaCyc, so a group may be only a fragment of its pathway.
Gene identifiers with a prefix, such as sak:SAK_1761, appear to be sequence matches in KEGG and can belong to other species.

1. Protein-N(pai)-phosphohistidine:sugar N(pai)-phosphotransferase, EC 2.7.1.69
   D-Fructose + Protein N-pros-phosphohistidine <-> D-fructose-1-phosphate + Protein histidine  (cytosol)
   Genes: sak:SAK_1761 or san:gbs1416 or sak:SAK_1760 or sak:SAK_1759

2. D-Fructose 1-phosphate D-glyceraldehyde-3-phosphate-lyase, EC 4.1.2.13
   D-fructose-1-phosphate <-> D-Glyceraldehyde + Glycerone-phosphate  (cytosol)
   Genes: sag:SAG0127

3. ATP:D-glyceraldehyde 3-phosphotransferase, EC 2.7.1.28
   ATP + D-Glyceraldehyde <-> ADP + H+ + Glyceraldehyde3-phosphate  (cytosol)
   Genes: llm:llmg_0255

4. Fructose-1-Phosphate Kinase, EC 2.7.1.56
   ATP + D-fructose-1-phosphate <-> ADP + H+ + D-fructose-1,6-bisphosphate  (cytosol)
   Genes: san:gbs1417

5. Protein-N(pai)-phosphohistidine:sugar N(pai)-phosphotransferase, EC 2.7.1.69
   beta-D-Mannose + Protein N-pros-phosphohistidine <-> D-mannose-6-phosphate + Protein histidine  (cytosol)
   Genes: ctyk:CTK_C03120 or sag:SAG0361 or lalw:BTM29_03550 or sag:SAG1948 or sag:SAG1949 or sag:SAG0359 or sag:SAG0360 or sagm:BSA_19690

6. D-Mannose 6-phosphate 1,6-phosphomutase, EC 5.4.2.8
   D-Mannose1-phosphate <-> D-mannose-6-phosphate  (cytosol)
   Genes: sag:SAG0493

7. D-mannose-6-phosphate aldose-ketose-isomerase, EC 5.3.1.8
   D-mannose-6-phosphate <-> 6-O-phosphonato-beta-D-fructofuranose  (cytosol)
   Genes: sag:SAG1688 or fba:FIC_02146

8. D-allulose-6-phosphate 3-epimerase, EC 5.1.3.-
   Allulose 6-phosphate <-> 6-O-phosphonato-beta-D-fructofuranose  (cytosol)
   Genes: sak:SAK_1758

9. ATP:D-fructose 6-phosphotransferase, EC 2.7.1.1, 2.7.1.4
   ATP + D-Fructose <-> ADP + H+ + 6-O-phosphonato-beta-D-fructofuranose  (cytosol)
   Genes: sagm:BSA_17470

10. Protein-N(pai)-phosphohistidine:sugar N(pai)-phosphotransferase, EC 2.7.1.69
   D-Mannitol + Protein N-pros-phosphohistidine <-> 1-O-phosphonato-D-mannitol + Protein histidine  (cytosol)
   Genes: sll:SLITO_v1c06840 or dat:HRM2_08670

11. Mannose-1-Phosphate Guanylyltransferase, EC 2.7.7.13
   D-Mannose1-phosphate + GTP -> GDP-mannose + PPi  (cytosol)
   Genes: ful:C4N20_04100

12. D-Allose-6-Phosphate Aldose-Ketose-Isomerase, EC 5.3.1.-
   D-Allose 6-phosphate <-> Allulose 6-phosphate  (cytosol)
   Genes: sde:Sde_0612

Genes: sak:SAK_1761, san:gbs1416, sak:SAK_1760, sak:SAK_1759, ctyk:CTK_C03120, sag:SAG0361, lalw:BTM29_03550, sag:SAG1948, sag:SAG1949, sag:SAG0359, sag:SAG0360, sagm:BSA_19690, ful:C4N20_04100, sll:SLITO_v1c06840, dat:HRM2_08670, sak:SAK_1758, sde:Sde_0612, sagm:BSA_17470, sag:SAG0127, sag:SAG0493, san:gbs1417, llm:llmg_0255, sag:SAG1688, fba:FIC_02146

Subsystem: Fructose and mannose metabolism